Pathway: Carbon fixation in photosynthetic organisms - Arthrobacter sp. 'calajunan' LS16
KEGG pathway arl00710
Organism: Arthrobacter sp. 'calajunan' LS16 (Prokaryotes > Bacteria > Actinomycetota > Arthrobacter)
Projected from a reference pathway through KEGG orthologs, so not all of it need apply to this organism.
Only part of this genome's gene assignments is listed here.
Class: Metabolism > Energy metabolism

Reductive pentose phosphate cycle (Calvin cycle) (module M00165, partly present)
1) CO2 + D-Ribulose 1,5-bisphosphate => 3-Phospho-D-glycerate. Reaction R00024.
2) 3-Phospho-D-glycerate => 3-Phospho-D-glyceroyl phosphate. ATP + 3-Phospho-D-glycerate <=> ADP + 3-Phospho-D-glyceroyl phosphate (R01512, EC 2.7.2.3). Catalysed by phosphoglycerate kinase: pgk (AFL94_10015).
3) 3-Phospho-D-glyceroyl phosphate => D-Glyceraldehyde 3-phosphate. D-Glyceraldehyde 3-phosphate + Orthophosphate + NAD+ <=> 3-Phospho-D-glyceroyl phosphate + NADH + H+ (R01061, EC 1.2.1.12). Catalysed by glyceraldehyde 3-phosphate dehydrogenase (phosphorylating): AFL94_07655, AFL94_10020.
4) D-Glyceraldehyde 3-phosphate <=> Glycerone phosphate (R01015, EC 5.3.1.1). Catalysed by triosephosphate isomerase (TIM): AFL94_10010.
5) D-Glyceraldehyde 3-phosphate + Glycerone phosphate => D-Fructose 1,6-bisphosphate. D-Fructose 1,6-bisphosphate <=> Glycerone phosphate + D-Glyceraldehyde 3-phosphate (R01068, EC 4.1.2.13). Catalysed by fructose-bisphosphate aldolase, class II: AFL94_01015, AFL94_04240.
6) D-Fructose 1,6-bisphosphate => D-Fructose 6-phosphate. D-Fructose 1,6-bisphosphate + H2O <=> D-Fructose 6-phosphate + Orthophosphate (R00762, EC 3.1.3.11). Catalysed by fructose-1,6-bisphosphatase II: AFL94_03640.
7) D-Fructose 6-phosphate + D-Glyceraldehyde 3-phosphate <=> D-Erythrose 4-phosphate + D-Xylulose 5-phosphate (R01067, EC 2.2.1.1). Catalysed by transketolase: AFL94_09960.
8) D-Erythrose 4-phosphate + Glycerone phosphate => Sedoheptulose 1,7-bisphosphate. Sedoheptulose 1,7-bisphosphate <=> Glycerone phosphate + D-Erythrose 4-phosphate (R01829, EC 4.1.2.13). Catalysed by fructose-bisphosphate aldolase, class II: AFL94_01015, AFL94_04240.
9) From the product of step 7: D-Erythrose 4-phosphate + D-Fructose 6-phosphate => Sedoheptulose 7-phosphate + D-Glyceraldehyde 3-phosphate. Sedoheptulose 7-phosphate + D-Glyceraldehyde 3-phosphate <=> D-Erythrose 4-phosphate + D-Fructose 6-phosphate (R08575, EC 2.2.1.2). Catalysed by transaldolase: AFL94_09965.
10) From the product of step 8: Sedoheptulose 1,7-bisphosphate => Sedoheptulose 7-phosphate. Reaction R01845.
11) Sedoheptulose 7-phosphate + D-Glyceraldehyde 3-phosphate <=> D-Ribose 5-phosphate + D-Xylulose 5-phosphate (R01641, EC 2.2.1.1). Catalysed by transketolase: AFL94_09960.
12) D-Ribose 5-phosphate <=> D-Ribulose 5-phosphate (R01056, EC 5.3.1.6). Catalysed by ribose 5-phosphate isomerase B: AFL94_09795.
13) From the product of step 11: D-Xylulose 5-phosphate => D-Ribulose 5-phosphate. D-Ribulose 5-phosphate <=> D-Xylulose 5-phosphate (R01529, EC 5.1.3.1). Catalysed by ribulose-phosphate 3-epimerase: AFL94_10370.
14) D-Ribulose 5-phosphate => D-Ribulose 1,5-bisphosphate. Reaction R01523.
